Vitamin E metabolism in Homo sapiens
Subsystem of Generic genome-scale metabolic model of Homo sapiens (QuantitativeBiology/ai-hackathon-humangem), a genome-scale metabolic model of Homo sapiens. It holds 43 reactions and 81 genes.

1. unspecific monooxygenase (7,8-Epoxy-8Alpha-Hydroperoxytocopherone), EC 1.14.14.1
   H2O + 7,8-Epoxy-8Alpha-Hydroperoxytocopherone ⇌ H2O2 + 5,6-Epoxy-Alpha-Tocopheryl Quinone  (cytosol)
   Evidence: PMID 10385606

2. 4Alpha,5-Epoxy-8Alpha-Hydroperoxytocopherone hydrolysis
   H2O + 4Alpha,5-Epoxy-8Alpha-Hydroperoxytocopherone ⇌ H2O2 + 2,3-Epoxy-Alpha-Tocopheryl Quinone  (cytosol)
   Evidence: PMID 10385606

3. alpha-tocotrienol to alpha-tocotrienoxyl radical conversion
   alpha-tocotrienol + monodehydroascorbate ⇌ alpha-tocotrienoxyl radical + ascorbate  (cytosol)
   Evidence: PMID 11160563

4. leukotriene-B4 20-monooxygenase (alpha-tocotrienol), EC 1.14.14.94
   alpha-tocotrienol + H+ + NADPH + O2 → 13-hydroxy-alpha-tocotrienol + H2O + NADP+  (endoplasmic reticulum)
   Genes: CYP4F2
   Evidence: PMID 11997390, 10191290, 12368403

5. leukotriene-B4 20-monooxygenase (13-hydroxy-alpha-tocotrienol), EC 1.14.14.94
   13-hydroxy-alpha-tocotrienol + H+ + 2 NADPH + 2 O2 → 13-carboxy-alpha-tocotrienol + 3 H2O + 2 NADP+  (endoplasmic reticulum)
   Genes: CYP4F2
   Evidence: PMID 10191290, 11997390, 12368403, 15753130, 18182499
   Note: Human liver microsomes form 13'-carboxychromanols from 13'-hydroxychromanols with NADPH alone; NAD+ increases the yield (PMID:11997390, PMID:15753130). CYP4F2 oxidises omega-hydroxy fatty acids to dicarboxylic acids (PMID:18182499), but for those substrates an NAD+-dependent alcohol and aldehyde dehydrogenase route (ALDH3A2) predominates; this route has not been shown for tocopherols.

6. 3-hydroxyacyl-CoA dehydrogenase (13-carboxy-alpha-tocotrienol), EC 1.1.1.35, 1.3.3.6, 2.3.1.176, 2.3.1.16, 3.1.2.2, 4.2.1.17, 5.1.99.4, 6.2.1.-
   13-carboxy-alpha-tocotrienol + ATP + CoA + 2 H2O + NAD+ → 11-carboxy-alpha-tocotrienol + AMP + 2 H+ + NADH + PPi + propanoyl-CoA  (mitochondria)
   Genes: HADHA and HADHB

7. 3-hydroxyacyl-CoA dehydrogenase (11-carboxy-alpha-tocotrienol), EC 1.1.1.35, 1.3.1.34, 1.3.3.6, 2.3.1.16, 3.1.2.2, 3.1.2.27, 4.2.1.17, 5.1.99.4, 5.3.3.8, 6.2.1.-
   11-carboxy-alpha-tocotrienol + ATP + CoA + FAD + 2 H2O + NAD+ → 9-carboxy-alpha-tocotrienol + acetyl-CoA + AMP + FADH2 + 2 H+ + NADH + PPi  (mitochondria)
   Genes: ACADL and HADHA and HADHB

8. 9-carboxy-alpha-tocotrienol oxidation
   9-carboxy-alpha-tocotrienol + ATP + CoA + 2 H2O + NAD+ → 7-carboxy-alpha-tocotrienol + AMP + 2 H+ + NADH + PPi + propanoyl-CoA  (mitochondria)
   Genes: ECHS1 and (HADH or HSD17B10) and ACAA2
   Note: Acyl-CoA synthetase and thioesterase steps included in this lumped reaction have no identified enzyme; the thiolase (ACAA2) is inferred from its broad-chain mitochondrial activity.

9. 3-hydroxyacyl-CoA dehydrogenase (7-carboxy-alpha-tocotrienol), EC 1.1.1.35, 1.3.1.34, 1.3.3.6, 2.3.1.16, 3.1.2.2, 3.1.2.27, 4.2.1.17, 5.1.99.4, 5.3.3.8, 6.2.1.-
   7-carboxy-alpha-tocotrienol + ATP + CoA + FAD + 2 H2O + NAD+ + NADPH → 5-carboxy-alpha-chromanol + acetyl-CoA + AMP + FADH2 + H+ + NADH + NADP+ + PPi  (mitochondria)
   Genes: ACADL and DECR1 and (ECI1 or ECI2) and ECHS1 and (HADH or HSD17B10) and ACAA2
   Evidence: PMID 12368403
   Note: The 4-methyl-branched dienoyl intermediate is reduced by DECR1 and isomerised by ECI1/ECI2, as the saturated product (CMBHC) detected in HepG2 cells requires (PMID:12368403); activity of these enzymes on this substrate is inferred. Acyl-CoA synthetase and thioesterase steps included in this lumped reaction have no identified enzyme; the thiolase (ACAA2) is inferred from its broad-chain mitochondrial activity.

10. 3-hydroxyacyl-CoA dehydrogenase (5-carboxy-alpha-chromanol), EC 1.1.1.35, 1.3.3.6, 2.3.1.176, 2.3.1.16, 3.1.2.2, 4.2.1.17, 5.1.99.4, 6.2.1.-
   5-carboxy-alpha-chromanol + ATP + CoA + FAD + 2 H2O + NAD+ → 3-carboxy-alpha-chromanol + AMP + FADH2 + 2 H+ + NADH + PPi + propanoyl-CoA  (mitochondria)
   Genes: AMACR and ACADSB and ECHS1 and (HADH or HSD17B10) and ACAA2
   Note: Acyl-CoA synthetase and thioesterase steps included in this lumped reaction have no identified enzyme; the thiolase (ACAA2) is inferred from its broad-chain mitochondrial activity.

11. leukotriene-B4 20-monooxygenase (gamma-tocotrienol), EC 1.14.14.94
   gamma-tocotrienol + H+ + NADPH + O2 → 13-hydroxy-gamma-tocotrienol + H2O + NADP+  (endoplasmic reticulum)
   Genes: CYP4F2
   Evidence: PMID 11997390, 10191290, 12368403

12. leukotriene-B4 20-monooxygenase (13-hydroxy-gamma-tocotrienol), EC 1.14.14.94
   13-hydroxy-gamma-tocotrienol + H+ + 2 NADPH + 2 O2 → 13-carboxy-gamma-tocotrienol + 3 H2O + 2 NADP+  (endoplasmic reticulum)
   Genes: CYP4F2
   Evidence: PMID 10191290, 11997390, 12368403, 15753130, 18182499
   Note: Human liver microsomes form 13'-carboxychromanols from 13'-hydroxychromanols with NADPH alone; NAD+ increases the yield (PMID:11997390, PMID:15753130). CYP4F2 oxidises omega-hydroxy fatty acids to dicarboxylic acids (PMID:18182499), but for those substrates an NAD+-dependent alcohol and aldehyde dehydrogenase route (ALDH3A2) predominates; this route has not been shown for tocopherols.

13. 13-carboxy-gamma-tocotrienol oxidation
   13-carboxy-gamma-tocotrienol + ATP + CoA + 2 H2O + NAD+ → 11-carboxy-gamma-tocotrienol + AMP + 2 H+ + NADH + PPi + propanoyl-CoA  (mitochondria)
   Genes: HADHA and HADHB

14. 3-hydroxyacyl-CoA dehydrogenase (11-carboxy-gamma-tocotrienol), EC 1.1.1.35, 1.3.1.34, 1.3.3.6, 2.3.1.16, 3.1.2.2, 3.1.2.27, 4.2.1.17, 5.1.99.4, 5.3.3.8, 6.2.1.-
   11-carboxy-gamma-tocotrienol + ATP + CoA + FAD + 2 H2O + NAD+ → 9-carboxy-gamma-tocotrienol + acetyl-CoA + AMP + FADH2 + 2 H+ + NADH + PPi  (mitochondria)
   Genes: ACADL and HADHA and HADHB

15. 3-hydroxyacyl-CoA dehydrogenase (9-carboxy-gamma-tocotrienol), EC 1.1.1.35, 1.3.3.6, 2.3.1.176, 2.3.1.16, 3.1.2.2, 4.2.1.17, 5.1.99.4, 6.2.1.-
   9-carboxy-gamma-tocotrienol + ATP + CoA + 2 H2O + NAD+ → 7-carboxy-gamma-tocotrienol + AMP + 2 H+ + NADH + PPi + propanoyl-CoA  (mitochondria)
   Genes: ECHS1 and (HADH or HSD17B10) and ACAA2
   Note: Acyl-CoA synthetase and thioesterase steps included in this lumped reaction have no identified enzyme; the thiolase (ACAA2) is inferred from its broad-chain mitochondrial activity.

16. 3-hydroxyacyl-CoA dehydrogenase (7-carboxy-gamma-tocotrienol), EC 1.1.1.35, 1.3.1.34, 1.3.3.6, 2.3.1.16, 3.1.2.2, 3.1.2.27, 4.2.1.17, 5.1.99.4, 5.3.3.8, 6.2.1.-
   7-carboxy-gamma-tocotrienol + ATP + CoA + FAD + 2 H2O + NAD+ + NADPH → 5-carboxy-gamma-chromanol + acetyl-CoA + AMP + FADH2 + H+ + NADH + NADP+ + PPi  (mitochondria)
   Genes: ACADL and DECR1 and (ECI1 or ECI2) and ECHS1 and (HADH or HSD17B10) and ACAA2
   Evidence: PMID 12368403
   Note: The 4-methyl-branched dienoyl intermediate is reduced by DECR1 and isomerised by ECI1/ECI2, as the saturated product (CMBHC) detected in HepG2 cells requires (PMID:12368403); activity of these enzymes on this substrate is inferred. Acyl-CoA synthetase and thioesterase steps included in this lumped reaction have no identified enzyme; the thiolase (ACAA2) is inferred from its broad-chain mitochondrial activity.

17. 3-hydroxyacyl-CoA dehydrogenase (5-carboxy-gamma-chromanol), EC 1.1.1.35, 1.3.3.6, 2.3.1.176, 2.3.1.16, 3.1.2.2, 4.2.1.17, 5.1.99.4, 6.2.1.-
   5-carboxy-gamma-chromanol + ATP + CoA + FAD + 2 H2O + NAD+ → AMP + FADH2 + gamma-carboxyethyl-hydroxychroman + 2 H+ + NADH + PPi + propanoyl-CoA  (mitochondria)
   Genes: AMACR and ACADSB and ECHS1 and (HADH or HSD17B10) and ACAA2
   Note: Acyl-CoA synthetase and thioesterase steps included in this lumped reaction have no identified enzyme; the thiolase (ACAA2) is inferred from its broad-chain mitochondrial activity.

18. 5-nitro-gamma-tocopherol to gamma-tocopheroxyl-radical conversion
   5-nitro-gamma-tocopherol ⇌ gamma-tocopheroxyl-radical + nitrite  (cytosol)
   Evidence: PMID 11890747, 9789014

19. acyl-CoA oxidase (gamma-tocopheroxyl-radical), EC 1.3.3.6
   gamma-tocopheroxyl-radical + H2O ⇌ 8alpha-hydroxy-gamma-tocopherone + H+  (cytosol)
   Evidence: PMID 10385606, 11722951, 9789014

20. 8alpha-hydroxy-gamma-tocopherone to gamma-tocopheroxyl-radical conversion
   8alpha-hydroxy-gamma-tocopherone ⇌ gamma-tocopheroxyl-radical + hydroxide  (cytosol)
   Evidence: PMID 10385606, 9789014, 11722951

21. gamma-tocopheroxyl-radical to gamma-tocopherol conversion
   gamma-tocopheroxyl-radical + H+ ⇌ gamma-tocopherol  (cytosol)
   Evidence: PMID 9789014

22. 5-nitro-gamma-tocopherol hydrolysis
   5-nitro-gamma-tocopherol + H2O ⇌ gamma-tocopherol + H+ + peroxynitrite  (cytosol)
   Evidence: PMID 11890747

23. 8alpha-hydroxy-gamma-tocopherone to gamma-tocopheryl-quinone conversion
   8alpha-hydroxy-gamma-tocopherone ⇌ gamma-tocopheryl-quinone  (cytosol)
   Evidence: PMID 9789014, 11722951

24. nitrosoperoxycarbonate decarboxylation
   nitrosoperoxycarbonate → CO2 + peroxynitrite  (cytosol)
   Evidence: PMID 9425126

25. leukotriene-B4 20-monooxygenase (gamma-tocopherol), EC 1.14.14.94
   gamma-tocopherol + H+ + NADPH + O2 → 13-hydroxy-gamma-tocopherol + H2O + NADP+  (endoplasmic reticulum)
   Genes: CYP4F2
   Evidence: PMID 11997390

26. leukotriene-B4 20-monooxygenase (13-hydroxy-gamma-tocopherol), EC 1.14.14.94
   13-hydroxy-gamma-tocopherol + H+ + 2 NADPH + 2 O2 → 13-carboxy-gamma-tocopherol + 3 H2O + 2 NADP+  (endoplasmic reticulum)
   Genes: CYP4F2
   Evidence: PMID 11997390, 15753130, 18182499
   Note: Human liver microsomes form 13'-carboxychromanols from 13'-hydroxychromanols with NADPH alone; NAD+ increases the yield (PMID:11997390, PMID:15753130). CYP4F2 oxidises omega-hydroxy fatty acids to dicarboxylic acids (PMID:18182499), but for those substrates an NAD+-dependent alcohol and aldehyde dehydrogenase route (ALDH3A2) predominates; this route has not been shown for tocopherols.

27. 13-carboxy-gamma-tocopherol oxidation
   13-carboxy-gamma-tocopherol + ATP + CoA + FAD + 2 H2O + NAD+ → 11-carboxy-gamma-chromanol + AMP + FADH2 + 2 H+ + NADH + PPi + propanoyl-CoA  (mitochondria)
   Genes: ACADL and HADHA and HADHB
   Note: C12' of 13'-carboxy-tocopherol is a stereocentre; its configuration after CYP4F2 omega-hydroxylation is not known, so whether AMACR is needed in this round is not known.

28. 3-hydroxyacyl-CoA dehydrogenase (11-carboxy-gamma-chromanol), EC 1.1.1.35, 1.3.3.6, 2.3.1.176, 2.3.1.16, 3.1.2.2, 4.2.1.17, 5.1.99.4, 6.2.1.-
   11-carboxy-gamma-chromanol + ATP + CoA + FAD + 2 H2O + NAD+ → 9-carboxy-gamma-chromanol + acetyl-CoA + AMP + FADH2 + 2 H+ + NADH + PPi  (mitochondria)
   Genes: ACADL and HADHA and HADHB

29. 3-hydroxyacyl-CoA dehydrogenase (9-carboxy-gamma-chromanol), EC 1.1.1.35, 1.3.3.6, 2.3.1.176, 2.3.1.16, 3.1.2.2, 4.2.1.17, 5.1.99.4, 6.2.1.-
   9-carboxy-gamma-chromanol + ATP + CoA + FAD + 2 H2O + NAD+ → 7-carboxy-gamma-chromanol + AMP + FADH2 + 2 H+ + NADH + PPi + propanoyl-CoA  (mitochondria)
   Genes: AMACR and ACADL and ECHS1 and (HADH or HSD17B10) and ACAA2
   Note: Acyl-CoA synthetase and thioesterase steps included in this lumped reaction have no identified enzyme; the thiolase (ACAA2) is inferred from its broad-chain mitochondrial activity.

30. 3-hydroxyacyl-CoA dehydrogenase (7-carboxy-gamma-chromanol), EC 1.1.1.35, 1.3.3.6, 2.3.1.176, 2.3.1.16, 3.1.2.2, 4.2.1.17, 5.1.99.4, 6.2.1.-
   7-carboxy-gamma-chromanol + ATP + CoA + FAD + 2 H2O + NAD+ → 5-carboxy-gamma-chromanol + acetyl-CoA + AMP + FADH2 + 2 H+ + NADH + PPi  (mitochondria)
   Genes: ACADL and ECHS1 and (HADH or HSD17B10) and ACAA2
   Note: Acyl-CoA synthetase and thioesterase steps included in this lumped reaction have no identified enzyme; the thiolase (ACAA2) is inferred from its broad-chain mitochondrial activity.

31. leukotriene-B4 20-monooxygenase (alpha-tocopherol), EC 1.14.14.94
   alpha-tocopherol + H+ + NADPH + O2 → 13-hydroxy-alpha-tocopherol + H2O + NADP+  (endoplasmic reticulum)
   Genes: CYP4F2
   Evidence: PMID 11997390

32. leukotriene-B4 20-monooxygenase (13-hydroxy-alpha-tocopherol), EC 1.14.14.94
   13-hydroxy-alpha-tocopherol + H+ + 2 NADPH + 2 O2 → 13-carboxy-alpha-tocopherol + 3 H2O + 2 NADP+  (endoplasmic reticulum)
   Genes: CYP4F2
   Evidence: PMID 11997390, 15753130, 18182499
   Note: Human liver microsomes form 13'-carboxychromanols from 13'-hydroxychromanols with NADPH alone; NAD+ increases the yield (PMID:11997390, PMID:15753130). CYP4F2 oxidises omega-hydroxy fatty acids to dicarboxylic acids (PMID:18182499), but for those substrates an NAD+-dependent alcohol and aldehyde dehydrogenase route (ALDH3A2) predominates; this route has not been shown for tocopherols.

33. 13-carboxy-alpha-tocopherol oxidation
   13-carboxy-alpha-tocopherol + ATP + CoA + FAD + 2 H2O + NAD+ → 11-carboxy-alpha-chromanol + AMP + FADH2 + 2 H+ + NADH + PPi + propanoyl-CoA  (mitochondria)
   Genes: ACADL and HADHA and HADHB
   Note: C12' of 13'-carboxy-tocopherol is a stereocentre; its configuration after CYP4F2 omega-hydroxylation is not known, so whether AMACR is needed in this round is not known.

34. 3-hydroxyacyl-CoA dehydrogenase (11-carboxy-alpha-chromanol), EC 1.1.1.35, 1.3.3.6, 2.3.1.176, 2.3.1.16, 3.1.2.2, 4.2.1.17, 5.1.99.4, 6.2.1.-
   11-carboxy-alpha-chromanol + ATP + CoA + FAD + 2 H2O + NAD+ → 9-carboxy-alpha-chromanol + acetyl-CoA + AMP + FADH2 + 2 H+ + NADH + PPi  (mitochondria)
   Genes: ACADL and HADHA and HADHB

35. 3-hydroxyacyl-CoA dehydrogenase (9-carboxy-alpha-chromanol), EC 1.1.1.35, 1.3.3.6, 2.3.1.176, 2.3.1.16, 3.1.2.2, 4.2.1.17, 5.1.99.4, 6.2.1.-
   9-carboxy-alpha-chromanol + ATP + CoA + FAD + 2 H2O + NAD+ → 7-carboxy-alpha-chromanol + AMP + FADH2 + 2 H+ + NADH + PPi + propanoyl-CoA  (mitochondria)
   Genes: AMACR and ACADL and ECHS1 and (HADH or HSD17B10) and ACAA2
   Note: Acyl-CoA synthetase and thioesterase steps included in this lumped reaction have no identified enzyme; the thiolase (ACAA2) is inferred from its broad-chain mitochondrial activity.

36. 7-carboxy-alpha-chromanol oxidation
   7-carboxy-alpha-chromanol + ATP + CoA + FAD + 2 H2O + NAD+ → 5-carboxy-alpha-chromanol + acetyl-CoA + AMP + FADH2 + 2 H+ + NADH + PPi  (mitochondria)
   Genes: ACADL and ECHS1 and (HADH or HSD17B10) and ACAA2
   Note: Acyl-CoA synthetase and thioesterase steps included in this lumped reaction have no identified enzyme; the thiolase (ACAA2) is inferred from its broad-chain mitochondrial activity.

37. 8alpha-hydroxytocopherone to alpha-tocopheryl quinone conversion
   8alpha-hydroxytocopherone ⇌ alpha-tocopheryl quinone  (cytosol)
   Evidence: PMID 10385606, 10385606

38. alpha-tocopheryl quinone reduction
   alpha-tocopheryl quinone + H+ + NADPH → alpha-tocopheryl hydroquinone + NADP+  (cytosol)
   Genes: CBR1 or NQO1
   Evidence: PMID 9223282, 7005231, 16569397

39. NADH:ubiquinone oxidoreductase (alpha-tocopheryl quinone), EC 7.1.1.2
   alpha-tocopheryl quinone [cytosol] + 5 H+ [mitochondria] + NADH [mitochondria] → alpha-tocopheryl hydroquinone [cytosol] + 4 H+ [inner mitochondria] + NAD+ [mitochondria]
   Genes: NDUFAB1 and NDUFS1 and NDUFB4 and NDUFB2 and NDUFB7 and NDUFC1 and NDUFS8 and NDUFS7 and NDUFB3 and NDUFA8 and NDUFA1 and NDUFA5 and NDUFA10 and NDUFA2 and NDUFB5 and NDUFA9 and NDUFB10 and NDUFS6 and NDUFB11 and NDUFB9 and NDUFC2 and NDUFS2 and NDUFV3 and NDUFS4 and NDUFB6 and NDUFB8 and NDUFV1 and NDUFS5 and NDUFA3 and NDUFA11 and NDUFV2 and NDUFB1 and NDUFA12 and NDUFA6 and NDUFA13 and COXFA4 and MT-ND6 and MT-ND2 and MT-ND5 and MT-ND3 and MT-ND4 and MT-ND1 and MT-ND4L and NDUFS3 and NDUFA7
   Evidence: PMID 16569397

40. glucuronosyltransferase (gamma-carboxyethyl-hydroxychroman), EC 2.4.1.17
   gamma-carboxyethyl-hydroxychroman + UDP-glucuronate → gamma-CEHC-glucuronide + UDP  (cytosol)
   Genes: UGT2B10 or UGT2A3 or UGT2B28 or UGT3A1 or UGT2B4 or UGT1A6 or UGT3A2 or UGT2B7 or UGT2A1 or UGT2B15 or UGT2B17 or UGT2B11 or UGT1A5 or UGT1A9 or UGT1A1 or UGT1A8 or UGT1A10 or UGT1A3 or UGT1A7 or UGT1A4
   Evidence: PMID 10191290

41. klotho (gamma-CEHC-glucuronide), EC 3.2.1.31
   gamma-CEHC-glucuronide + H2O ⇌ gamma-carboxyethyl-hydroxychroman + glucuronate + H+  (cytosol)
   Genes: KL
   Evidence: PMID 10191290, 10191290

42. glucuronosyltransferase (3-carboxy-alpha-chromanol), EC 2.4.1.17
   3-carboxy-alpha-chromanol + UDP-glucuronate → alpha-CEHC-glucuronide + UDP  (cytosol)
   Genes: UGT2B10 or UGT2A3 or UGT2B28 or UGT3A1 or UGT2B4 or UGT1A6 or UGT3A2 or UGT2B7 or UGT2A1 or UGT2B15 or UGT2B17 or UGT2B11 or UGT1A5 or UGT1A9 or UGT1A1 or UGT1A8 or UGT1A10 or UGT1A3 or UGT1A7 or UGT1A4
   Evidence: PMID 10191290

43. klotho (alpha-CEHC-glucuronide), EC 3.2.1.31
   alpha-CEHC-glucuronide + H2O → 3-carboxy-alpha-chromanol + glucuronate + H+  (cytosol)
   Genes: KL
   Evidence: PMID 10191290, 11818531, 11087858, 10690708